One subsystem of Generated by homology with MetaCyc database (JunGeng/Microbiota-D3), a genome-scale metabolic model of Streptococcus equinus: 3 reactions and 6 genes.

1. Enzyme IIscr, EC 2.7.1.211
   Hpr-pi-phospho-L-histidines + sucrose => sucrose 6G-phosphate + -His-  (system)
   Genes: WP_045797885.1 or WP_045798394.1 or WP_045798485.1
   Rhea 49237; KEGG R00811

2. sucrose hydrolase;sucrase;sucrose-6-phosphate hydrolase
   sucrose 6G-phosphate + H2O => beta-D-fructofuranose + beta-D-glucose 6-phosphate  (system)
   Genes: WP_045798484.1 or WP_080931012.1
   Rhea 33792

3. fructokinase;ATP:D-fructose 6-phosphotransferase;manno(fructo)kinase, EC 2.7.1.4
   ATP + beta-D-fructofuranose => ADP + beta-D-fructofuranose 6-phosphate + H+  (system)
   Genes: WP_045798486.1
   Rhea 16126; KEGG R00760

Subsystem: sucrose degradation I (sucrose phosphotransferase)